Pathway: Styrene degradation - Streptomyces sp. HU2014
KEGG pathway sthu00643
Organism: Streptomyces sp. HU2014 (Prokaryotes > Bacteria > Actinomycetota > Streptomyces)
Projected from a reference pathway through KEGG orthologs, so not all of it need apply to this organism.
Only part of this genome's gene assignments is listed here.
Class: Metabolism > Xenobiotics biodegradation and metabolism

Reactions
  Homogentisate => 4-Maleylacetoacetate. Homogentisate + Oxygen <=> 4-Maleylacetoacetate (R02519, EC 1.13.11.5). Catalysed by homogentisate 1,2-dioxygenase: hmgA (M1P56_08400).
  4-Fumarylacetoacetate => Fumarate + Acetoacetate. Acetoacetate + Fumarate <=> 4-Fumarylacetoacetate + H2O (R01364, EC 3.7.1.2). Catalysed by fumarylacetoacetase: fahA (M1P56_00865).
